One subsystem of Path2Models BMID000000142202, a genome-scale metabolic model of Chlamydia trachomatis serovar D (strain D-EC): 1 reaction and 1 gene.
The model assigns no subsystems; reactions are grouped by the KEGG pathway of their KEGG reaction, so a group may be only a fragment of its pathway. Arrows are two-way because the pipeline did not curate directions.

1. R07902, EC 3.1.2.20, 3.2.1.-
   H2O + jasmonoyl-CoA ⇌ H(+) + CoA + (+)-7-iso-jasmonate  (intracellular)
   Genes: MetaCyc_GJU4_566_MONOMER

Subsystem: alpha-Linolenic acid metabolism